A KEGG organism pathway
Organism: Thalassotalea sp. PS06 (Prokaryotes > Bacteria > other Gammaproteobacteria > Thalassotalea)
Genes are placed on KEGG's reference pathway by orthology. The organism may not use every step.

## Reaction sequence 1 (genes listed for only part of it)
Step 1: GTP => Formamidopyrimidine nucleoside triphosphate. GTP + H2O <=> Formamidopyrimidine nucleoside triphosphate (R00428, EC 3.5.4.16). Catalysed by GTP cyclohydrolase IA: folE (FNC98_03200); GTP cyclohydrolase IB: FNC98_14165.
Step 2: Formamidopyrimidine nucleoside triphosphate => 2,5-Diaminopyrimidine nucleoside triphosphate. Formamidopyrimidine nucleoside triphosphate + H2O <=> 2,5-Diaminopyrimidine nucleoside triphosphate + Formate (R05046, EC 3.5.4.16). Catalysed by GTP cyclohydrolase IA: folE; GTP cyclohydrolase IB: FNC98_14165.
Step 3: 2,5-Diaminopyrimidine nucleoside triphosphate <=> 2,5-Diamino-6-(5'-triphosphoryl-3',4'-trihydroxy-2'-oxopentyl)-amino-4-oxopyrimidine (R05048, EC 3.5.4.16). Catalysed by GTP cyclohydrolase IA: folE; GTP cyclohydrolase IB: FNC98_14165.
Step 4: 2,5-Diamino-6-(5'-triphosphoryl-3',4'-trihydroxy-2'-oxopentyl)-amino-4-oxopyrimidine => 7,8-Dihydroneopterin 3'-triphosphate. 7,8-Dihydroneopterin 3'-triphosphate + H2O <=> 2,5-Diamino-6-(5'-triphosphoryl-3',4'-trihydroxy-2'-oxopentyl)-amino-4-oxopyrimidine (R04639, EC 3.5.4.16). Catalysed by GTP cyclohydrolase IA: folE; GTP cyclohydrolase IB: FNC98_14165.
Step 5: 7,8-Dihydroneopterin 3'-triphosphate => Dihydroneopterin phosphate. Reaction R04638. No gene is listed for this step.
Step 6: Dihydroneopterin phosphate => 7,8-Dihydroneopterin. Reaction R04621. No gene is listed for this step.
- Alternative to steps 5-6: 7,8-Dihydroneopterin 3'-triphosphate => 7,8-Dihydroneopterin. 7,8-Dihydroneopterin 3'-triphosphate + 3 H2O <=> 7,8-Dihydroneopterin + 3 Orthophosphate (R04620, EC 3.1.3.1). Catalysed by alkaline phosphatase: FNC98_07715.
Step 7: 7,8-Dihydroneopterin => 6-(Hydroxymethyl)-7,8-dihydropterin. 7,8-Dihydroneopterin <=> Glycolaldehyde + 6-(Hydroxymethyl)-7,8-dihydropterin (R03504, EC 4.1.2.25). Catalysed by 7,8-dihydroneopterin aldolase/epimerase/oxygenase: folB (FNC98_13585).
Step 8: 6-(Hydroxymethyl)-7,8-dihydropterin => 6-Hydroxymethyl-7,8-dihydropterin diphosphate. ATP + 6-(Hydroxymethyl)-7,8-dihydropterin <=> AMP + 6-Hydroxymethyl-7,8-dihydropterin diphosphate (R03503, EC 2.7.6.3). Catalysed by 2-amino-4-hydroxy-6-hydroxymethyldihydropteridine diphosphokinase: folK (FNC98_01450), folK (FNC98_13580).
Step 9: From the product of step 7: 6-(Hydroxymethyl)-7,8-dihydropterin => Dihydropteroate. 6-(Hydroxymethyl)-7,8-dihydropterin + 4-Aminobenzoate <=> Dihydropteroate + H2O (R03066, EC 2.5.1.15). Catalysed by dihydropteroate synthase: folP (FNC98_09635).
Step 10: From the product of step 8: 6-Hydroxymethyl-7,8-dihydropterin diphosphate => Dihydropteroate. 6-Hydroxymethyl-7,8-dihydropterin diphosphate + 4-Aminobenzoate <=> Diphosphate + Dihydropteroate (R03067, EC 2.5.1.15). Catalysed by dihydropteroate synthase: folP.
Step 11: Dihydropteroate => Dihydrofolate. ATP + Dihydropteroate + L-Glutamate <=> ADP + Orthophosphate + Dihydrofolate (R02237, EC 6.3.2.12, 6.3.2.17). Catalysed by dihydrofolate synthase / folylpolyglutamate synthase: folC (FNC98_11135).
Step 12: Dihydrofolate <=> Tetrahydrofolate. Tetrahydrofolate + NAD+ <=> Dihydrofolate + NADH + H+ (R00936, EC 1.5.1.3). Catalysed by dihydrofolate reductase: folA (FNC98_13315); dihydromonapterin reductase / dihydrofolate reductase: folM (FNC98_03205). Alternatively: Tetrahydrofolate + NADP+ <=> Dihydrofolate + NADPH + H+ (R00939, EC 1.5.1.3). Catalysed by dihydrofolate reductase: folA; dihydromonapterin reductase / dihydrofolate reductase: folM.

## Reaction sequence 2
Step 1: GTP => (8S)-3',8-Cyclo-7,8-dihydroguanosine 5'-triphosphate. GTP + S-Adenosyl-L-methionine + Reduced acceptor <=> (8S)-3',8-Cyclo-7,8-dihydroguanosine 5'-triphosphate + 5'-Deoxyadenosine + L-Methionine + Acceptor (R09394, EC 4.1.99.22). Catalysed by GTP 3',8-cyclase: moaA (FNC98_03405).
Step 2: (8S)-3',8-Cyclo-7,8-dihydroguanosine 5'-triphosphate => Precursor Z. (8S)-3',8-Cyclo-7,8-dihydroguanosine 5'-triphosphate + H2O <=> Precursor Z + Diphosphate (R11372, EC 4.6.1.17). Catalysed by cyclic pyranopterin monophosphate synthase: moaC (FNC98_03390).
Step 3: Precursor Z => Molybdopterin. Precursor Z + 2 Thiocarboxy-[sulfur-carrier protein] <=> Molybdopterin + 2 Sulfur-carrier protein (R09395, EC 2.8.1.12). Catalysed by molybdopterin synthase catalytic subunit: moaE (FNC98_03380).
Step 4: Molybdopterin => Adenylated molybdopterin. ATP + Molybdopterin <=> Diphosphate + Adenylated molybdopterin (R09726, EC 2.7.7.75). Catalysed by molybdopterin adenylyltransferase: moaB (FNC98_03395).
Step 5: Adenylated molybdopterin => Molybdoenzyme molybdenum cofactor. Adenylated molybdopterin + Molybdate <=> Molybdoenzyme molybdenum cofactor + AMP + H2O (R09735, EC 2.10.1.1). Catalysed by molybdopterin molybdotransferase: FNC98_03410.

## Reaction sequence 3 (genes listed for only part of it)
Step 1: GTP => Formamidopyrimidine nucleoside triphosphate. Reaction R00428 (folE, FNC98_14165), as in step 1 of reaction sequence 1.
Step 2: Formamidopyrimidine nucleoside triphosphate => 2,5-Diaminopyrimidine nucleoside triphosphate. Reaction R05046 (folE, FNC98_14165), as in step 2 of reaction sequence 1.
Step 3: 2,5-Diaminopyrimidine nucleoside triphosphate => 2,5-Diamino-6-(5'-triphosphoryl-3',4'-trihydroxy-2'-oxopentyl)-amino-4-oxopyrimidine. Reaction R05048 (folE, FNC98_14165), as in step 3 of reaction sequence 1.
Step 4: 2,5-Diamino-6-(5'-triphosphoryl-3',4'-trihydroxy-2'-oxopentyl)-amino-4-oxopyrimidine => 7,8-Dihydroneopterin 3'-triphosphate. Reaction R04639 (folE, FNC98_14165), as in step 4 of reaction sequence 1.
Step 5: 7,8-Dihydroneopterin 3'-triphosphate => 6-Carboxy-5,6,7,8-tetrahydropterin. Reaction R09959. No gene is listed for this step.
Step 6: 6-Carboxy-5,6,7,8-tetrahydropterin => 7-Carboxy-7-carbaguanine. 6-Carboxy-5,6,7,8-tetrahydropterin <=> 7-Carboxy-7-carbaguanine + Ammonia (R10002, EC 4.3.99.3). Catalysed by 7-carboxy-7-deazaguanine synthase: queE (FNC98_07610).
Step 7: 7-Carboxy-7-carbaguanine => 7-Cyano-7-carbaguanine. 2 ATP + Ammonia + 7-Carboxy-7-carbaguanine <=> 2 AMP + 2 Diphosphate + 7-Cyano-7-carbaguanine (R09978, EC 6.3.4.20). Catalysed by 7-cyano-7-deazaguanine synthase: queC (FNC98_07605).
Step 8: 7-Cyano-7-carbaguanine => 7-Aminomethyl-7-carbaguanine. 7-Aminomethyl-7-carbaguanine + 2 NADP+ <=> 7-Cyano-7-carbaguanine + 2 NADPH + 2 H+ (R07605, EC 1.7.1.13). Catalysed by 7-cyano-7-deazaguanine reductase: queF (FNC98_10400).

## Further reactions
- GTP => 2,5-Diamino-6-(5-phospho-D-ribosylamino)pyrimidin-4(3H)-one. GTP + 4 H2O <=> Formate + 2,5-Diamino-6-(5-phospho-D-ribosylamino)pyrimidin-4(3H)-one + 2 Orthophosphate (R00425, EC 3.5.4.25). Catalysed by 3,4-dihydroxy 2-butanone 4-phosphate synthase / GTP cyclohydrolase II: ribB (FNC98_04915).
- 7,8-Dihydroneopterin 3'-triphosphate <=> 7,8-Dihydromonapterin 3'-triphosphate (R11082, EC 5.1.99.7). Catalysed by D-erythro-7,8-dihydroneopterin triphosphate epimerase: folX (FNC98_03210).
- 7,8-Dihydroneopterin => 7,8-Dihydroxanthopterin. 7,8-Dihydroneopterin + Oxygen <=> 7,8-Dihydroxanthopterin + Formate + Glycolaldehyde (R11037, EC 1.13.11.81). Catalysed by 7,8-dihydroneopterin aldolase/epimerase/oxygenase: folB.
- 7,8-Dihydroneopterin <=> 7,8-Dihydromonapterin (R11073, EC 5.1.99.8). Catalysed by 7,8-dihydroneopterin aldolase/epimerase/oxygenase: folB.
- 7,8-Dihydromonapterin => 5,6,7,8-Tetrahydromonapterin. 5,6,7,8-Tetrahydromonapterin + NADP+ <=> 7,8-Dihydromonapterin + NADPH + H+ (R11019, EC 1.5.1.50). Catalysed by dihydromonapterin reductase / dihydrofolate reductase: folM.
- 4-(beta-D-Ribofuranosyl)aniline 5'-phosphate + 6-Hydroxymethyl-7,8-dihydropterin diphosphate => N-[(7,8-Dihydropterin-6-yl)methyl]-4-(beta-D-ribofuranosyl)aniline 5'-phosphate. 6-Hydroxymethyl-7,8-dihydropterin diphosphate + 4-(beta-D-Ribofuranosyl)aniline 5'-phosphate <=> N-[(7,8-Dihydropterin-6-yl)methyl]-4-(beta-D-ribofuranosyl)aniline 5'-phosphate + Diphosphate (R10339, EC 2.5.1.105). Catalysed by 7,8-dihydropterin-6-yl-methyl-4-(beta-D-ribofuranosyl)aminobenzene 5'-phosphate synthase: FNC98_06155.
- Dihydrofolate <=> Folate. Dihydrofolate + NAD+ <=> Folate + NADH + H+ (R02235, EC 1.5.1.3). Catalysed by dihydrofolate reductase: folA.
- Folate => Tetrahydrofolate. Tetrahydrofolate + 2 NAD+ <=> Folate + 2 NADH + 2 H+ (R00937, EC 1.5.1.3). Catalysed by dihydrofolate reductase: folA.
- Tetrahydrofolate <=> THF-L-glutamate. ATP + Tetrahydrofolate + L-Glutamate <=> ADP + Orthophosphate + THF-L-glutamate (R00942, EC 6.3.2.17). Catalysed by dihydrofolate synthase / folylpolyglutamate synthase: folC.
- Folate => Tetrahydrofolate. Tetrahydrofolate + 2 NADP+ <=> Folate + 2 NADPH + 2 H+ (R00940, EC 1.5.1.3). Catalysed by dihydrofolate reductase: folA.
- Dihydrofolate <=> Folate. Dihydrofolate + NADP+ <=> Folate + NADPH + H+ (R02236, EC 1.5.1.3). Catalysed by dihydrofolate reductase: folA.
- Tetrahydrobiopterin => 4a-Hydroxytetrahydrobiopterin. L-Phenylalanine + Tetrahydrobiopterin + Oxygen <=> L-Tyrosine + 4a-Hydroxytetrahydrobiopterin (R07211, EC 1.14.16.1). Catalysed by phenylalanine-4-hydroxylase: FNC98_04215.
- 4a-Hydroxytetrahydrobiopterin => Dihydrobiopterin. 4a-Hydroxytetrahydrobiopterin <=> Dihydrobiopterin + H2O (R04734, EC 4.2.1.96). Catalysed by 4a-hydroxytetrahydrobiopterin dehydratase: FNC98_04220.
- 7,8-Dihydrobiopterin => Tetrahydrobiopterin. Tetrahydrobiopterin + NADP+ <=> 7,8-Dihydrobiopterin + NADPH + H+ (R11765, EC 1.5.1.3). Catalysed by dihydrofolate reductase: folA.
- Molybdoenzyme molybdenum cofactor => Guanylyl molybdenum cofactor. Molybdoenzyme molybdenum cofactor + GTP <=> Guanylyl molybdenum cofactor + Diphosphate (R11581, EC 2.7.7.77). Catalysed by molybdenum cofactor guanylyltransferase: FNC98_03400.
- Molybdoenzyme molybdenum cofactor => Cytidylyl molybdenum cofactor. Molybdoenzyme molybdenum cofactor + CTP <=> Cytidylyl molybdenum cofactor + Diphosphate (R11582, EC 2.7.7.76). Catalysed by molybdenum cofactor cytidylyltransferase: FNC98_06215.
- Chorismate => 4-Amino-4-deoxychorismate. Chorismate + L-Glutamine <=> 4-Amino-4-deoxychorismate + L-Glutamate (R01716, EC 2.6.1.85). Catalysed by para-aminobenzoate synthetase component I: pabB (FNC98_10015).
- 4-Amino-4-deoxychorismate => 4-Aminobenzoate. 4-Amino-4-deoxychorismate <=> 4-Aminobenzoate + Pyruvate (R05553, EC 4.1.3.38). Catalysed by 4-amino-4-deoxychorismate lyase: pabC (FNC98_07175).
- THF-polyglutamate <=> THF-polyglutamate. ATP + THF-polyglutamate(n) + L-Glutamate <=> ADP + Orthophosphate + THF-polyglutamate(n+1) (R04241, EC 6.3.2.17). Catalysed by dihydrofolate synthase / folylpolyglutamate synthase: folC.

Name of this pathway: Folate biosynthesis - Thalassotalea sp. PS06
KEGG pathway thap00790
Class: Metabolism > Metabolism of cofactors and vitamins

## Modules complete in this genome
- Tetrahydrofolate biosynthesis, GTP => THF (M00126)
- Molybdenum cofactor biosynthesis, GTP => molybdenum cofactor (M00880)
